One subsystem of 2676754.3 (emmamglass/bacterialvaginosis_interactions), a genome-scale metabolic model of Bifidobacteriaceae bacterium NR002: 3 reactions and 2 genes.
The model file names no subsystems; reactions are grouped by the subsystem or pathway that their identifiers have in BiGG, VMH, KEGG or MetaCyc, so a group may be only a fragment of its pathway.
Gene identifiers with a prefix, such as gva:HMPREF0424_0624, appear to be sequence matches in KEGG and can belong to other species.

1. Acetyl-Coa:Phosphate Acetyltransferase, EC 2.3.1.8
   Phosphate + Acetyl-CoA ⇌ Acetylphosphate + CoA  (cytosol)
   Genes: gva:HMPREF0424_0624

2. Acetate Kinase (Ec:2.7.2.1), EC 2.7.2.15
   ATP + Acetate ⇌ ADP + Acetylphosphate  (cytosol)
   Genes: gva:HMPREF0424_0623

3. Cysteamine:oxygen oxidoreductase, EC 1.13.11.19
   Cysteamine + O2 ⇌ H+ + Hypotaurine  (cytosol)

Subsystem: Taurine and hypotaurine metabolism